purine deoxyribonucleosides degradation I in an organism or community that the file does not name
Subsystem of filtered-Reactions.tbl (DriesClose/Validation-PaRMMoSaHN), a genome-scale metabolic model of an organism or community that the file does not name. It holds 13 reactions and 3 genes.

- H+ + H2O + Adenosine -> NH3 + Inosine in the cytosol. Adenosine aminohydrolase (EC 3.5.4.4), encoded by BPNJPA_00375. KEGG R01560; MetaNetX MNXR95432.
- Phosphate + Inosine <-> Ribose 1-phosphate + HYXN in the cytosol. inosine:phosphate alpha-D-ribosyltransferase (EC 2.4.2.1), encoded by BPNJPA_00385. KEGG R01863; MetaNetX MNXR103347.
- Phosphate + Deoxyinosine <-> HYXN + deoxyribose-1-phosphate in the cytosol. Deoxyinosine:orthophosphate ribosyltransferase (EC 2.4.2.2, 2.4.2.4), encoded by BPNJPA_00385 or BPNJPA_00405. KEGG R02748; MetaNetX MNXR103348.
- Phosphate + Deoxyguanosine <-> Guanine + deoxyribose-1-phosphate in the cytosol. Deoxyguanosine:orthophosphate ribosyltransferase (EC 2.4.2.2, 2.4.2.4), encoded by BPNJPA_00385 or BPNJPA_00405. KEGG R01969; MetaNetX MNXR103346.
- Phosphate + Guanosine <-> Ribose 1-phosphate + Guanine in the cytosol. guanosine:phosphate alpha-D-ribosyltransferase (EC 2.4.2.1), encoded by BPNJPA_00385. KEGG R02147; MetaNetX MNXR103345.
- Phosphate + Adenosine <-> Adenine + Ribose 1-phosphate in the cytosol. Adenosine:phosphate alpha-D-ribosyltransferase (EC 2.4.2.1), encoded by BPNJPA_00385. KEGG R01561; MetaNetX MNXR103343.
- Phosphate + Deoxyadenosine <-> Adenine + deoxyribose-1-phosphate in the cytosol. Deoxyadenosine:orthophosphate ribosyltransferase (EC 2.4.2.1), encoded by BPNJPA_00385. KEGG R02557; MetaNetX MNXR103344.
- Phosphate + Deoxyuridine <-> Uracil + deoxyribose-1-phosphate in the cytosol. deoxyuridine:orthophosphate 2-deoxy-D-ribosyltransferase (EC 2.4.2.2, 2.4.2.4), encoded by BPNJPA_00385 or BPNJPA_00405. KEGG R02484; MetaNetX MNXR97818.
- Phosphate + Nebularine <-> Ribose 1-phosphate + Purine in the cytosol. purine-nucleoside:phosphate ribosyltransferase (EC 2.4.2.1), encoded by BPNJPA_00385. KEGG R08368; MetaNetX MNXR103350.
- Phosphate + N-Ribosylnicotinamide -> H+ + Ribose 1-phosphate + Nicotinamide in the cytosol. N-Ribosylnicotinamide:orthophosphate ribosyltransferase (EC 2.4.2.1), encoded by BPNJPA_00385. KEGG R02294; MetaNetX MNXR103048.
- Phosphate + Nicotinate D-ribonucleoside -> H+ + Ribose 1-phosphate + Niacin in the cytosol. Nicotinate D-ribonucleoside:orthophosphate ribosyltransferase (EC 2.4.2.1), encoded by BPNJPA_00385. KEGG R02295; MetaNetX MNXR102011.
- Phosphate + Xanthosine -> Ribose 1-phosphate + XAN in the cytosol. Xanthosine:orthophosphate ribosyltransferase (EC 2.4.2.1), encoded by BPNJPA_00385. KEGG R02297; MetaNetX MNXR103349.
- H+ + H2O + Deoxyadenosine -> NH3 + Deoxyinosine in the cytosol. Deoxyadenosine aminohydrolase (EC 3.5.4.4), encoded by BPNJPA_00375. KEGG R02556; MetaNetX MNXR97076.